1407463.3 (emmamglass/Bacterial_Pathogens_GENRE_Database): Ether lipid metabolism
Organism: Helicobacter pylori BM012S
3 reactions and 2 genes.
The model file names no subsystems; reactions are grouped by the subsystem or pathway that their identifiers have in BiGG, VMH, KEGG or MetaCyc, so a group may be only a fragment of its pathway.
Identifiers like heb:U063_0807 are KEGG genes, often of other species, which seem to stand in for this genome's matching genes.

- 1-Radyl-2-acyl-sn-glycero-3-phosphocholine + H2O <-> Carboxylic acid + 1-Alkyl-sn-glycero-3-phosphocholine + H+ in the cytosol. Plasmanylcholine 2-acylhydrolase (EC 3.1.1.4), encoded by heb:U063_0807.
- Plasmenylethanolamine + H2O <-> 1-Alkenylglycerophosphoethanolamine + Carboxylic acid + H+ in the cytosol. Plasmenylethanolamine 2-acylhydrolase (EC 3.1.1.4), encoded by heb:U063_0807.
- H2O + Plasmenylethanolamine <-> Aminoethanol + 2-Acyl-1-(1-alkenyl)-sn-glycero-3-phosphate + H+ in the cytosol. R07385 (EC 3.1.4.4), encoded by hmr:Hipma_0927.